Monoterpenoid biosynthesis in Eggerthella lenta DSM 2243
Subsystem of 479437.5 (emmamglass/Bacterial_Pathogens_GENRE_Database), a genome-scale metabolic model of Eggerthella lenta DSM 2243. It holds 3 reactions and 1 gene.
The model file names no subsystems; reactions are grouped by the subsystem or pathway that their identifiers have in BiGG, VMH, KEGG or MetaCyc, so a group may be only a fragment of its pathway.

1. (-)-Limonene,NADPH:oxygen oxidoreductase (6-hydroxylating), EC 1.14.13.48
   Limonene + NADPH + O2 + H+ → (-)-trans-Carveol + H2O + NADP  (cytosol)
   Genes: ag:AAC25032

2. Carveol Dehydrogenase, EC 1.1.1.243
   NADP + (-)-trans-Carveol ⇌ Carvol + NADPH + H+  (cytosol)
   Genes: ag:AAC25032

3. (-)-Limonene,NADPH:oxygen oxidoreductase (7-hydroxylating), EC 1.14.13.49
   NADPH + O2 + H+ + Limonene → Perillyl alcohol + H2O + NADP  (cytosol)
   Genes: ag:AAC25032